One subsystem of blankName (saracardoso/Metabolic_Models), a genome-scale metabolic model of Homo sapiens: 4034 reactions and 586 genes (part 9 of 21).

1366. MAR06182
   HCO3- [cytosol] + prostaglandin D1 [extracellular] + S-glutathionyl-2-4-dinitrobenzene [cytosol] => HCO3- [extracellular] + prostaglandin D1 [cytosol] + S-glutathionyl-2-4-dinitrobenzene [extracellular]
   Genes: SLCO1B1
   Evidence: PMID 14579113, 11076396 Closed in the default model.

1367. MAR06183
   HCO3- [cytosol] + prostaglandin D1 [extracellular] + S-glutathionyl-ethacrynic acid [cytosol] => HCO3- [extracellular] + prostaglandin D1 [cytosol] + S-glutathionyl-ethacrynic acid [extracellular]
   Genes: SLCO1B1
   Evidence: PMID 14579113, 11076396 Closed in the default model.

1368. MAR06230
   GSH [cytosol] + HCO3- [cytosol] + prostaglandin D1 [extracellular] => GSH [extracellular] + HCO3- [extracellular] + prostaglandin D1 [cytosol]
   Genes: SLCO2A1
   Evidence: PMID 11076394, 11076396, 14579113 Closed in the default model.

1369. MAR06184
   glutathionyl-leukotriene C4 [cytosol] + HCO3- [cytosol] + prostaglandin D2 [extracellular] => glutathionyl-leukotriene C4 [extracellular] + HCO3- [extracellular] + prostaglandin D2 [cytosol]
   Genes: SLCO1B1
   Evidence: PMID 14579113, 11076396 Closed in the default model.

1370. MAR06187
   glutathionyl-leukotriene C4 [cytosol] + HCO3- [cytosol] + prostaglandin D3 [extracellular] => glutathionyl-leukotriene C4 [extracellular] + HCO3- [extracellular] + prostaglandin D3 [cytosol]
   Genes: SLCO1B1
   Evidence: PMID 14579113, 11076396 Closed in the default model.

1371. MAR06267
   prostaglandin D3 [cytosol] => prostaglandin D3 [extracellular]
   Genes: SLC22A10
   Evidence: PMID 12883891, 12856180, 11023036, 1554704, 18021224, 4553030, 793184, 8725559, 8781017, 12739169 Closed in the default model.

1372. MAR06188
   HCO3- [cytosol] + prostaglandin D3 [extracellular] + S-glutathionyl-2-4-dinitrobenzene [cytosol] => HCO3- [extracellular] + prostaglandin D3 [cytosol] + S-glutathionyl-2-4-dinitrobenzene [extracellular]
   Genes: SLCO1B1
   Evidence: PMID 14579113, 11076396 Closed in the default model.

1373. MAR06189
   HCO3- [cytosol] + prostaglandin D3 [extracellular] + S-glutathionyl-ethacrynic acid [cytosol] => HCO3- [extracellular] + prostaglandin D3 [cytosol] + S-glutathionyl-ethacrynic acid [extracellular]
   Genes: SLCO1B1
   Evidence: PMID 14579113, 11076396 Closed in the default model.

1374. MAR06232
   GSH [cytosol] + HCO3- [cytosol] + prostaglandin D3 [extracellular] => GSH [extracellular] + HCO3- [extracellular] + prostaglandin D3 [cytosol]
   Genes: SLCO2A1
   Evidence: PMID 11076394, 11076396, 14579113 Closed in the default model.

1375. MAR06199
   glutathionyl-leukotriene C4 [cytosol] + HCO3- [cytosol] + prostaglandin F2alpha [extracellular] => glutathionyl-leukotriene C4 [extracellular] + HCO3- [extracellular] + prostaglandin F2alpha [cytosol]
   Genes: SLCO1B1
   Evidence: PMID 14579113, 11076396 Closed in the default model.

1376. MAR06202
   glutathionyl-leukotriene C4 [cytosol] + HCO3- [cytosol] + prostaglandin F2beta [extracellular] => glutathionyl-leukotriene C4 [extracellular] + HCO3- [extracellular] + prostaglandin F2beta [cytosol]
   Genes: SLCO1B1
   Evidence: PMID 14579113, 11076396 Closed in the default model.

1377. MAR06271
   prostaglandin F2beta [cytosol] => prostaglandin F2beta [extracellular]
   Genes: SLC22A10
   Evidence: PMID 12883891, 12856180, 11023036, 1554704, 18021224, 4553030, 793184, 8725559, 8781017, 12739169 Closed in the default model.

1378. MAR06203
   HCO3- [cytosol] + prostaglandin F2beta [extracellular] + S-glutathionyl-2-4-dinitrobenzene [cytosol] => HCO3- [extracellular] + prostaglandin F2beta [cytosol] + S-glutathionyl-2-4-dinitrobenzene [extracellular]
   Genes: SLCO1B1
   Evidence: PMID 14579113, 11076396 Closed in the default model.

1379. MAR06204
   HCO3- [cytosol] + prostaglandin F2beta [extracellular] + S-glutathionyl-ethacrynic acid [cytosol] => HCO3- [extracellular] + prostaglandin F2beta [cytosol] + S-glutathionyl-ethacrynic acid [extracellular]
   Genes: SLCO1B1
   Evidence: PMID 14579113, 11076396 Closed in the default model.

1380. MAR06237
   GSH [cytosol] + HCO3- [cytosol] + prostaglandin F2beta [extracellular] => GSH [extracellular] + HCO3- [extracellular] + prostaglandin F2beta [cytosol]
   Genes: SLCO2A1
   Evidence: PMID 11076394, 11076396, 14579113 Closed in the default model.

1381. MAR06205
   glutathionyl-leukotriene C4 [cytosol] + HCO3- [cytosol] + prostaglandin G2 [extracellular] => glutathionyl-leukotriene C4 [extracellular] + HCO3- [extracellular] + prostaglandin G2 [cytosol]
   Genes: SLCO1B1
   Evidence: PMID 14579113, 11076396 Closed in the default model.

1382. MAR06272
   prostaglandin G2 [cytosol] => prostaglandin G2 [extracellular]
   Genes: SLC22A10
   Evidence: PMID 12883891, 12856180, 11023036, 1554704, 18021224, 4553030, 793184, 8725559, 8781017, 12739169 Closed in the default model.

1383. MAR06206
   HCO3- [cytosol] + prostaglandin G2 [extracellular] + S-glutathionyl-2-4-dinitrobenzene [cytosol] => HCO3- [extracellular] + prostaglandin G2 [cytosol] + S-glutathionyl-2-4-dinitrobenzene [extracellular]
   Genes: SLCO1B1
   Evidence: PMID 14579113, 11076396 Closed in the default model.

1384. MAR01306
   prostaglandin G2 [cytosol] => prostaglandin G2 [endoplasmic reticulum] Closed in the default model.

1385. MAR06207
   HCO3- [cytosol] + prostaglandin G2 [extracellular] + S-glutathionyl-ethacrynic acid [cytosol] => HCO3- [extracellular] + prostaglandin G2 [cytosol] + S-glutathionyl-ethacrynic acid [extracellular]
   Genes: SLCO1B1
   Evidence: PMID 14579113, 11076396 Closed in the default model.

1386. MAR06238
   GSH [cytosol] + HCO3- [cytosol] + prostaglandin G2 [extracellular] => GSH [extracellular] + HCO3- [extracellular] + prostaglandin G2 [cytosol]
   Genes: SLCO2A1
   Evidence: PMID 11076394, 11076396, 14579113 Closed in the default model.

1387. MAR06208
   glutathionyl-leukotriene C4 [cytosol] + HCO3- [cytosol] + prostaglandin H2 [extracellular] => glutathionyl-leukotriene C4 [extracellular] + HCO3- [extracellular] + prostaglandin H2 [cytosol]
   Genes: SLCO1B1
   Evidence: PMID 14579113, 11076396 Closed in the default model.

1388. MAR06273
   prostaglandin H2 [cytosol] => prostaglandin H2 [extracellular]
   Genes: SLC22A10
   Evidence: PMID 12883891, 12856180, 11023036, 1554704, 18021224, 4553030, 793184, 8725559, 8781017, 12739169 Closed in the default model.

1389. MAR06209
   HCO3- [cytosol] + prostaglandin H2 [extracellular] + S-glutathionyl-2-4-dinitrobenzene [cytosol] => HCO3- [extracellular] + prostaglandin H2 [cytosol] + S-glutathionyl-2-4-dinitrobenzene [extracellular]
   Genes: SLCO1B1
   Evidence: PMID 14579113, 11076396 Closed in the default model.

1390. MAR01311
   prostaglandin H2 [cytosol] => prostaglandin H2 [endoplasmic reticulum] Closed in the default model.

1391. MAR06210
   HCO3- [cytosol] + prostaglandin H2 [extracellular] + S-glutathionyl-ethacrynic acid [cytosol] => HCO3- [extracellular] + prostaglandin H2 [cytosol] + S-glutathionyl-ethacrynic acid [extracellular]
   Genes: SLCO1B1
   Evidence: PMID 14579113, 11076396 Closed in the default model.

1392. MAR06239
   GSH [cytosol] + HCO3- [cytosol] + prostaglandin H2 [extracellular] => GSH [extracellular] + HCO3- [extracellular] + prostaglandin H2 [cytosol]
   Genes: SLCO2A1
   Evidence: PMID 11076394, 11076396, 14579113 Closed in the default model.

1393. MAR08936
   HCO3- [cytosol] + prostaglandin H2 [extracellular] => HCO3- [extracellular] + prostaglandin H2 [cytosol]
   Genes: SLCO2A1 Closed in the default model.

1394. MAR06211
   glutathionyl-leukotriene C4 [cytosol] + HCO3- [cytosol] + prostaglandin I2 [extracellular] => glutathionyl-leukotriene C4 [extracellular] + HCO3- [extracellular] + prostaglandin I2 [cytosol]
   Genes: SLCO1B1
   Evidence: PMID 14579113, 11076396 Closed in the default model.

1395. MAR06274
   prostaglandin I2 [cytosol] => prostaglandin I2 [extracellular]
   Genes: SLC22A10
   Evidence: PMID 12883891, 12856180, 11023036, 1554704, 18021224, 4553030, 793184, 8725559, 8781017, 12739169 Closed in the default model.

1396. MAR06212
   HCO3- [cytosol] + prostaglandin I2 [extracellular] + S-glutathionyl-2-4-dinitrobenzene [cytosol] => HCO3- [extracellular] + prostaglandin I2 [cytosol] + S-glutathionyl-2-4-dinitrobenzene [extracellular]
   Genes: SLCO1B1
   Evidence: PMID 14579113, 11076396 Closed in the default model.

1397. MAR01309
   prostaglandin I2 [cytosol] => prostaglandin I2 [endoplasmic reticulum] Closed in the default model.

1398. Formation of Prostaglandin I2
   prostaglandin I2 => 15-Keto-Prostaglandin F2A  (cytosol)
   Evidence: PMID 21962087 Closed in the default model.

1399. MAR06213
   HCO3- [cytosol] + prostaglandin I2 [extracellular] + S-glutathionyl-ethacrynic acid [cytosol] => HCO3- [extracellular] + prostaglandin I2 [cytosol] + S-glutathionyl-ethacrynic acid [extracellular]
   Genes: SLCO1B1
   Evidence: PMID 14579113, 11076396 Closed in the default model.

1400. MAR06240
   GSH [cytosol] + HCO3- [cytosol] + prostaglandin I2 [extracellular] => GSH [extracellular] + HCO3- [extracellular] + prostaglandin I2 [cytosol]
   Genes: SLCO2A1
   Evidence: PMID 11076394, 11076396, 14579113 Closed in the default model.

1401. MAR08937
   HCO3- [cytosol] + prostaglandin I2 [extracellular] => HCO3- [extracellular] + prostaglandin I2 [cytosol] Closed in the default model.

1402. Resistance-Nodulation-Cell Division (Rnd) Tcdb:2.A.60.1.14
   glutathionyl-leukotriene C4 [cytosol] + HCO3- [cytosol] + Chenodeoxycholate [extracellular] => glutathionyl-leukotriene C4 [extracellular] + HCO3- [extracellular] + Chenodeoxycholate [cytosol]
   Genes: SLCO1A2
   Evidence: PMID 11076394, 11076396, 14579113 Closed in the default model.

1403. ATP-Binding Cassette (ABC) Tcdb:3.A.1.208.2
   ATP [cytosol] + H2O [cytosol] + Chenodeoxycholate [cytosol] => ADP [cytosol] + H+ [cytosol] + Pi [cytosol] + Chenodeoxycholate [extracellular]
   Genes: ABCC2
   Evidence: PMID 14716480, 15209530, 15297262 Closed in the default model.

1404. Glycoside-Pentoside-Hexuronide (Gph):Cation Symporter Tcdb:2.A.28.1.1
   2 Na+ [extracellular] + Chenodeoxycholate [extracellular] => 2 Na+ [cytosol] + Chenodeoxycholate [cytosol]
   Genes: SLC10A1
   Evidence: PMID 11076396, 11819755, 17404808, 6384004 Closed in the default model.

1405. Facilitated Diffusion
   Chenodeoxycholate [cytosol] => Chenodeoxycholate [endoplasmic reticulum]
   Evidence: PMID 15975683 Closed in the default model.

1406. Formation of Sulfochenodeoxycholate
   PAPS + Chenodeoxycholate => H+ + PAP + sulfochenodeoxycholate  (cytosol)
   Genes: SULT2A1
   Evidence: PMID 19131563, 16949895 Closed in the default model.

1407. Resistance-Nodulation-Cell Division (Rnd) Tcdb:2.A.60.1.14
   HCO3- [cytosol] + S-glutathionyl-2-4-dinitrobenzene [cytosol] + Chenodeoxycholate [extracellular] => HCO3- [extracellular] + S-glutathionyl-2-4-dinitrobenzene [extracellular] + Chenodeoxycholate [cytosol]
   Genes: SLCO1A2
   Evidence: PMID 11076394, 11076396, 14579113 Closed in the default model.

1408. Resistance-Nodulation-Cell Division (Rnd) Tcdb:2.A.60.1.14
   HCO3- [cytosol] + S-glutathionyl-ethacrynic acid [cytosol] + Chenodeoxycholate [extracellular] => HCO3- [extracellular] + S-glutathionyl-ethacrynic acid [extracellular] + Chenodeoxycholate [cytosol]
   Genes: SLCO1A2
   Evidence: PMID 11076394, 11076396, 14579113

1409. Resistance-Nodulation-Cell Division (Rnd) Tcdb:2.A.60.1.5
   glutathionyl-leukotriene C4 [cytosol] + HCO3- [cytosol] + 10-HETE [extracellular] => 10-HETE [cytosol] + glutathionyl-leukotriene C4 [extracellular] + HCO3- [extracellular]
   Genes: SLCO1B1
   Evidence: PMID 11076396, 14579113 Closed in the default model.

1410. Transport of W-Hydroxyl Arachidonic Acid, Active Transport
   10-HETE [cytosol] + ATP [cytosol] + H2O [cytosol] => ADP [cytosol] + H+ [cytosol] + Pi [cytosol] + 10-HETE [extracellular]
   Evidence: PMID 24653705, 9831619, 5555776, 23104810 Closed in the default model.

1411. Resistance-Nodulation-Cell Division (Rnd) Tcdb:2.A.60.1.5
   HCO3- [cytosol] + S-glutathionyl-2-4-dinitrobenzene [cytosol] + 10-HETE [extracellular] => 10-HETE [cytosol] + HCO3- [extracellular] + S-glutathionyl-2-4-dinitrobenzene [extracellular]
   Genes: SLCO1B1
   Evidence: PMID 11076396, 14579113 Closed in the default model.

1412. Transport of W-Hydroxyl Arachidonic Acid, Diffusion
   10-HETE [cytosol] => 10-HETE [extracellular] Closed in the default model.

1413. Resistance-Nodulation-Cell Division (Rnd) Tcdb:2.A.60.1.5
   HCO3- [cytosol] + S-glutathionyl-ethacrynic acid [cytosol] + 10-HETE [extracellular] => 10-HETE [cytosol] + HCO3- [extracellular] + S-glutathionyl-ethacrynic acid [extracellular]
   Genes: SLCO1B1
   Evidence: PMID 11076396, 14579113 Closed in the default model.

1414. Resistance-Nodulation-Cell Division (Rnd) Tcdb:2.A.60.1.2
   GSH [cytosol] + HCO3- [cytosol] + 10-HETE [extracellular] => 10-HETE [cytosol] + GSH [extracellular] + HCO3- [extracellular]
   Genes: SLCO2A1
   Evidence: PMID 11076394, 11076396, 14579113 Closed in the default model.

1415. Organic Anion Transporter 5 Utilized Transport
   10-HETE [extracellular] => 10-HETE [cytosol]
   Genes: SLC22A10
   Evidence: PMID 11023036, 12739169, 12856180, 12883891, 1554704, 18021224, 4553030, 793184, 8725559, 8781017 Closed in the default model.

1416. MAR06135
   dehydroepiandrosterone sulfate [extracellular] + HCO3- [cytosol] + S-glutathionyl-ethacrynic acid [cytosol] => dehydroepiandrosterone sulfate [cytosol] + HCO3- [extracellular] + S-glutathionyl-ethacrynic acid [extracellular]
   Genes: SLCO1B1
   Evidence: PMID 14579113, 11076396 Closed in the default model.

1417. MAR06249
   dehydroepiandrosterone sulfate [extracellular] => dehydroepiandrosterone sulfate [cytosol]
   Genes: ABCC11 or SLCO2B1
   Evidence: PMID 12883891, 12856180, 11023036, 1554704, 18021224, 4553030, 793184, 8725559, 8781017, 12739169 Closed in the default model.

1418. MAR08847
   dehydroepiandrosterone sulfate [extracellular] + HCO3- [cytosol] => dehydroepiandrosterone sulfate [cytosol] + HCO3- [extracellular]
   Genes: SLCO1A2 or SLCO1B3 or SLCO1B1 or SLCO2B1 Closed in the default model.

1419. MAR04868
   malate [cytosol] + sulfite [mitochondria] => malate [mitochondria] + sulfite [cytosol]
   Genes: SLC25A10
   Evidence: PMID 14598172, 10585886, 4424886, 4441366, 5099217, 8329439 Closed in the default model.

1420. MAR03951
   Na+ [cytosol] + sulfite [cytosol] => Na+ [extracellular] + sulfite [extracellular] Closed in the default model.

1421. Transport of Methylmalonate, Antiport with Sulphite
   methylmalonate [cytosol] + sulfite [extracellular] => sulfite [cytosol] + methylmalonate [extracellular]
   Evidence: PMID 18213522 Closed in the default model.

1422. MAR04184, EC 1.8.2.1
   2 ferricytochrome C [mitochondria] + H2O [cytosol] + sulfite [cytosol] => 2 ferrocytochrome C [mitochondria] + 2 H+ [cytosol] + sulfate [cytosol]
   Genes: SUOX
   Evidence: PMID 17459792 Closed in the default model.

1423. MAR06522
   malate [cytosol] + thiosulfate [mitochondria] => malate [mitochondria] + thiosulfate [cytosol]
   Genes: SLC25A10 Closed in the default model.

1424. Transport of L-Malate
   malate [extracellular] <=> malate [cytosol]

1425. MAR04854
   fumarate [cytosol] + succinate [mitochondria] => fumarate [mitochondria] + succinate [cytosol]
   Genes: SLC25A10
   Evidence: PMID 14598172, 17173541, 18406340, 10585886, 4424886, 4441366, 5099217, 8329439 Closed in the default model.

1426. MAR04862
   Pi [mitochondria] + succinate [cytosol] => Pi [cytosol] + succinate [mitochondria]
   Genes: SLC25A10
   Evidence: PMID 14598172, 10585886, 4424886, 4441366, 5099217, 8329439 Closed in the default model.

1427. MAR04863
   succinate [cytosol] + sulfate [mitochondria] => succinate [mitochondria] + sulfate [cytosol]
   Genes: SLC25A10
   Evidence: PMID 14598172, 10585886, 4424886, 4441366, 5099217, 8329439 Closed in the default model.

1428. MAR04864
   succinate [cytosol] + sulfite [mitochondria] => succinate [mitochondria] + sulfite [cytosol]
   Genes: SLC25A10
   Evidence: PMID 14598172, 10585886, 4424886, 4441366, 5099217, 8329439 Closed in the default model.

1429. MAR06987
   succinate [cytosol] <=> succinate [peroxisome]

1430. MAR05292
   acetate [cytosol] <=> acetate [mitochondria]
   Genes: SLC16A12 or SLC16A9 or SLC16A13
   Evidence: PMID 11004451, 911815

1431. MAR08496
   acetate [cytosol] <=> acetate [Golgi apparatus]
   Genes: SLC16A12 or SLC16A9 or SLC16A13

1432. Acetate Mitochondrial Transport via Proton Symport, EC 2.1.1.4
   acetate [cytosol] + H+ [cytosol] => acetate [mitochondria] + H+ [mitochondria]
   Evidence: PMID 10198029, 15755952 Closed in the default model.

1433. MAR04977
   acetoacetate [cytosol] + H+ [cytosol] => acetoacetate [mitochondria] + H+ [mitochondria]
   Genes: SLC16A1
   Evidence: PMID 12739169, 18305372

1434. Acetoacetate Intracellular Transport Unknown Mechanism, EC 2.3.1.16
   acetoacetate [cytosol] => acetoacetate [peroxisome] Closed in the default model.

1435. MAR05016
   (R)-3-hydroxybutanoate [cytosol] + H+ [cytosol] => (R)-3-hydroxybutanoate [mitochondria] + H+ [mitochondria]
   Genes: SLC16A1
   Evidence: PMID 12739169, 18305372

1436. MAR05015
   (R)-3-hydroxybutanoate [mitochondria] + H+ [inner mitochondria] => (R)-3-hydroxybutanoate [cytosol] + H+ [mitochondria]

1437. Transport of L-2-Aminoadipate
   L-2-aminoadipate [extracellular] <=> L-2-aminoadipate [cytosol]

1438. MAR05442
   ATP [cytosol] + GSH [cytosol] + H2O [cytosol] => ADP [cytosol] + GSH [extracellular] + H+ [cytosol] + Pi [cytosol]
   Genes: ABCC5 Closed in the default model.

1439. MAR06231
   GSH [cytosol] + HCO3- [cytosol] + prostaglandin D2 [extracellular] => GSH [extracellular] + HCO3- [extracellular] + prostaglandin D2 [cytosol]
   Genes: SLCO2A1
   Evidence: PMID 11076394, 11076396, 14579113 Closed in the default model.

1440. MAR06236
   GSH [cytosol] + HCO3- [cytosol] + prostaglandin F2alpha [extracellular] => GSH [extracellular] + HCO3- [extracellular] + prostaglandin F2alpha [cytosol]
   Genes: SLCO2A1
   Evidence: PMID 11076394, 11076396, 14579113 Closed in the default model.

1441. MAR04940
   GSH [cytosol] + Pi [mitochondria] => GSH [mitochondria] + Pi [cytosol]
   Genes: SLC25A10
   Evidence: PMID 15845418, 16600197, 9639574 Closed in the default model.

1442. MAR09014
   GSH [cytosol] => GSH [peroxisome]

1443. MAR01035
   GSH [cytosol] <=> GSH [endoplasmic reticulum]

1444. Utilized Transport, EC 1.8.1.9
   GSH [cytosol] => GSH [extracellular]
   Evidence: PMID 15845416 Closed in the default model.

1445. MAR08660
   cholate [extracellular] + 2 Na+ [extracellular] => cholate [cytosol] + 2 Na+ [cytosol]
   Genes: SLC10A1 or SLC10A2 Closed in the default model.

1446. MAR01666, EC 6.2.1.7
   cholate [mitochondria] => cholate [cytosol]
   Genes: SLC27A5 or SLC27A2
   Evidence: PMID 12543708

1447. MAR01679
   5beta-cholestane-3alpha,7alpha-diol [cytosol] => 5beta-cholestane-3alpha,7alpha-diol [mitochondria]
   Evidence: PMID 12543708 Closed in the default model.

1448. MAR01694, EC 2.3.1.176, 2.3.1.16
   3alpha,7alpha-dihydroxy-5beta-cholestanate [cytosol] => 3alpha,7alpha-dihydroxy-5beta-cholestanate [mitochondria]
   Genes: ACAA1 or HADHB or MYO5B or ACAA2
   Evidence: PMID 12543708 Closed in the default model.

1449. Lipid, Flip-Flop Intracellular Transport, EC 4.1.1.34
   3alpha,7alpha-dihydroxy-5beta-cholestanate [mitochondria] => 3alpha,7alpha-dihydroxy-5beta-cholestanate [peroxisome]
   Evidence: PMID 12840657 Closed in the default model.

1450. MAR01695
   3alpha,7alpha-dihydroxy-5beta-cholestanate [cytosol] => 3alpha,7alpha-dihydroxy-5beta-cholestanate [endoplasmic reticulum]
   Evidence: PMID 12543708 Closed in the default model.

1451. MAR01696
   3alpha,7alpha-dihydroxy-5beta-cholestanate [cytosol] + ATP [cytosol] + H2O [cytosol] => 3alpha,7alpha-dihydroxy-5beta-cholestanate [peroxisome] + ADP [cytosol] + H+ [cytosol] + Pi [cytosol]
   Genes: ABCD3
   Evidence: PMID 17173541

1452. MAR01701
   25(R)DHCA-CoA [cytosol] <=> 25(R)DHCA-CoA [peroxisome]
   Evidence: PMID 12543708

1453. MAR01702
   25(R)DHCA-CoA [endoplasmic reticulum] + 2 ATP [endoplasmic reticulum] + 2 H2O [endoplasmic reticulum] => 25(R)DHCA-CoA [peroxisome] + 2 ADP [endoplasmic reticulum] + 2 H+ [endoplasmic reticulum] + 2 Pi [endoplasmic reticulum]
   Evidence: PMID 12543708, 17034878 Closed in the default model.

1454. MAR01717
   chenodeoxycholoyl-CoA [cytosol] <=> chenodeoxycholoyl-CoA [peroxisome]
   Evidence: PMID 10884298, 6469982

1455. MAR01725
   chenodeoxycholoyl-CoA [cytosol] => chenodeoxycholoyl-CoA [endoplasmic reticulum]
   Evidence: PMID 10884298, 6469982 Closed in the default model.

1456. MAR01744
   5beta-cholestan-3alpha,7alpha,12alpha,24(S)-tetrol [cytosol] => 5beta-cholestan-3alpha,7alpha,12alpha,24(S)-tetrol [mitochondria]
   Evidence: PMID 12543708 Closed in the default model.

1457. MAR01745
   5beta-cholestan-3alpha,7alpha,24(S)-triol [cytosol] => 5beta-cholestan-3alpha,7alpha,24(S)-triol [mitochondria]
   Evidence: PMID 12543708 Closed in the default model.

1458. MAR01752
   tetraHCA [mitochondria] => tetraHCA [cytosol]
   Evidence: PMID 12543708 Closed in the default model.

1459. MAR01753
   3,7,24THCA [mitochondria] => 3,7,24THCA [cytosol]
   Evidence: PMID 12543708 Closed in the default model.

1460. MAR01758
   25(R)TetraHCA-CoA [cytosol] => 25(R)TetraHCA-CoA [peroxisome]
   Evidence: PMID 12543708 Closed in the default model.

1461. MAR01759
   3,7,24THCA-CoA [cytosol] => 3,7,24THCA-CoA [peroxisome]
   Evidence: PMID 12543708 Closed in the default model.

1462. MAR01764
   27-hydroxycholesterol [cytosol] => 27-hydroxycholesterol [mitochondria] Closed in the default model.

1463. MAR01772
   5beta-cholestane-3alpha,7alpha,12alpha,26-tetrol [cytosol] => 5beta-cholestane-3alpha,7alpha,12alpha,26-tetrol [mitochondria]
   Evidence: PMID 12543708 Closed in the default model.

1464. MAR01774
   5beta-cholestane-3alpha,7alpha,26-triol [cytosol] => 5beta-cholestane-3alpha,7alpha,26-triol [mitochondria]
   Evidence: PMID 12543708 Closed in the default model.

1465. MAR01854
   chenodiol [cytosol] => chenodiol [endoplasmic reticulum]
   Evidence: PMID 15975683 Closed in the default model.

1466. MAR01857
   2 ATP [peroxisome] + 2 H2O [peroxisome] + taurocholate [peroxisome] => 2 ADP [peroxisome] + 2 H+ [peroxisome] + 2 Pi [peroxisome] + taurocholate [extracellular]
   Evidence: PMID 12663868, 14716480, 15209530, 15297262, 1599411, 17416343, 9068608 Closed in the default model.

1467. MAR01855
   Na+ [extracellular] + taurocholate [extracellular] => Na+ [cytosol] + taurocholate [cytosol]
   Genes: SLC10A1
   Evidence: PMID 6469982 Closed in the default model.

1468. Bile Acid Intracellular Transport, EC 6.2.1.5
   taurocholate [extracellular] => taurocholate [cytosol] Closed in the default model.

1469. Bile Acid Transport by ABCa8
   ATP [cytosol] + H2O [cytosol] + taurocholate [extracellular] => ADP [cytosol] + H+ [cytosol] + Pi [cytosol] + taurocholate [cytosol]
   Genes: ABCA8 Closed in the default model.

1470. MAR01861
   2 ATP [peroxisome] + 2 H2O [peroxisome] + taurochenodeoxycholate [peroxisome] => 2 ADP [peroxisome] + 2 H+ [peroxisome] + 2 Pi [peroxisome] + taurochenodeoxycholate [extracellular]
   Evidence: PMID 15297262, 17416343 Closed in the default model.

1471. Bile Acid Intracellular Transport, EC 4.2.1.17
   taurochenodeoxycholate [extracellular] => taurochenodeoxycholate [cytosol] Closed in the default model.

1472. MAR04271, EC 1.6.1.1, 1.6.1.2
   NADH [mitochondria] + NADP+ [mitochondria] + H+ [inner mitochondria] => H+ [mitochondria] + NAD+ [mitochondria] + NADPH [mitochondria]
   Genes: NNT
   Evidence: PMID 10216162, 12223207

1473. MAR00004
   1-acylglycerol-chylomicron pool [extracellular] => 1-acylglycerol-chylomicron pool [cytosol] Closed in the default model.

1474. MAR00015
   NEFA blood pool in => 0.0048 (10Z)-heptadecenoic acid + 0.0016 (11Z,14Z)-eicosadienoic acid + 0.0016 (11Z,14Z,17Z)-eicosatrienoic acid + 0.0001 (13Z)-eicosenoic acid + 0.0001 (13Z)-octadecenoic acid + 0.0001 (13Z,16Z)-docosadienoic acid + 0.0001 (4Z,7Z,10Z,13Z,16Z)-DPA + 0.0001 (6Z,9Z)-octadecadienoic acid + 0.0001 (6Z,9Z,12Z,15Z,18Z)-TPA + 0.0001 (6Z,9Z,12Z,15Z,18Z,21Z)-THA + 0.0001 (7Z)-octadecenoic acid + 0.0001 (7Z)-tetradecenoic acid + 0.0001 (9E)-tetradecenoic acid + 0.0001 (9Z,12Z,15Z,18Z)-TTA + 0.0001 (9Z,12Z,15Z,18Z,21Z)-TPA + 0.0001 10,13,16,19-docosatetraenoic acid + 0.0001 10,13,16-docosatriynoic acid + 0.0001 12,15,18,21-tetracosatetraenoic acid + 0.0001 13,16,19-docosatrienoic acid + 0.0001 7-palmitoleic acid + 0.0001 8,11-eicosadienoic acid + 0.0001 9-eicosenoic acid + 0.0001 9-heptadecylenic acid + 0.0017 adrenic acid + 0.0137 arachidonate + 0.0007 behenic acid + 0.0005 cerotic acid + 0.0001 cis-cetoleic acid + 0.0002 cis-erucic acid + 0.0001 cis-gondoic acid + 0.0001 cis-vaccenic acid + 0.0046 DHA + 0.0025 dihomo-gamma-linolenate + 0.0019 DPA + 0.0011 eicosanoate + 0.0001 elaidate + 0.002 EPA + 0.0048 gamma-linolenate + 0.0001 henicosanoic acid + 0.0034 lauric acid + 0.0012 lignocerate + 0.071 linoleate + 0.0005 linolenate + 0.0056 margaric acid + 0.0005 mead acid + 0.0283 myristic acid + 0.0003 nervonic acid + 0.0001 nonadecylic acid + 0.3746 oleate + 0.0001 omega-3-arachidonic acid + 0.2949 palmitate + 0.0686 palmitolate + 0.003 pentadecylic acid + 0.0001 physeteric acid + 0.1031 stearate + 0.0001 stearidonic acid + 0.0002 tricosanoic acid + 0.0001 tridecylic acid + 0.0001 ximenic acid  (extracellular) Closed in the default model.

1475. MAR00240
   (10Z)-heptadecenoic acid [extracellular] => (10Z)-heptadecenoic acid [cytosol]
   Genes: SLC27A6 or FABP3 or SLC27A1 or CD36 or SLC27A3 or FABP2 or FABP1 or FABP7 or FABP5 or SLC27A4 or FABP6 or FABP4 or FABP12 or FABP9 Closed in the default model.

1476. MAR00243
   (10Z)-heptadecenoic acid [cytosol] + ATP [cytosol] + H2O [cytosol] => (10Z)-heptadecenoic acid [extracellular] + ADP [cytosol] + H+ [cytosol] + Pi [cytosol]
   Genes: ABCA1

1477. MAR00428
   (11Z,14Z)-eicosadienoic acid [extracellular] => (11Z,14Z)-eicosadienoic acid [cytosol]
   Genes: SLC27A6 or FABP3 or SLC27A1 or CD36 or SLC27A3 or FABP2 or FABP1 or FABP7 or FABP5 or SLC27A4 or FABP6 or FABP4 or FABP12 or FABP9

1478. MAR00431
   (11Z,14Z)-eicosadienoic acid [cytosol] + ATP [cytosol] + H2O [cytosol] => (11Z,14Z)-eicosadienoic acid [extracellular] + ADP [cytosol] + H+ [cytosol] + Pi [cytosol]
   Genes: ABCA1 Closed in the default model.

1479. MAR00380
   (11Z,14Z,17Z)-eicosatrienoic acid [extracellular] => (11Z,14Z,17Z)-eicosatrienoic acid [cytosol]
   Genes: SLC27A6 or FABP3 or SLC27A1 or CD36 or SLC27A3 or FABP2 or FABP1 or FABP7 or FABP5 or SLC27A4 or FABP6 or FABP4 or FABP12 or FABP9

1480. MAR00383
   (11Z,14Z,17Z)-eicosatrienoic acid [cytosol] + ATP [cytosol] + H2O [cytosol] => (11Z,14Z,17Z)-eicosatrienoic acid [extracellular] + ADP [cytosol] + H+ [cytosol] + Pi [cytosol]
   Genes: ABCA1 Closed in the default model.

1481. MAR00288
   (13Z)-eicosenoic acid [extracellular] => (13Z)-eicosenoic acid [cytosol]
   Genes: SLC27A6 or FABP3 or SLC27A1 or CD36 or SLC27A3 or FABP2 or FABP1 or FABP7 or FABP5 or SLC27A4 or FABP6 or FABP4 or FABP12 or FABP9

1482. MAR00291
   (13Z)-eicosenoic acid [cytosol] + ATP [cytosol] + H2O [cytosol] => (13Z)-eicosenoic acid [extracellular] + ADP [cytosol] + H+ [cytosol] + Pi [cytosol]
   Genes: ABCA1 Closed in the default model.

1483. MAR00254
   (13Z)-octadecenoic acid [extracellular] => (13Z)-octadecenoic acid [cytosol]
   Genes: SLC27A6 or FABP3 or SLC27A1 or CD36 or SLC27A3 or FABP2 or FABP1 or FABP7 or FABP5 or SLC27A4 or FABP6 or FABP4 or FABP12 or FABP9 Closed in the default model.

1484. MAR00257
   (13Z)-octadecenoic acid [cytosol] + ATP [cytosol] + H2O [cytosol] => (13Z)-octadecenoic acid [extracellular] + ADP [cytosol] + H+ [cytosol] + Pi [cytosol]
   Genes: ABCA1 Closed in the default model.

1485. MAR00432
   (13Z,16Z)-docosadienoic acid [extracellular] => (13Z,16Z)-docosadienoic acid [cytosol]
   Genes: SLC27A6 or FABP3 or SLC27A1 or CD36 or SLC27A3 or FABP2 or FABP1 or FABP7 or FABP5 or SLC27A4 or FABP6 or FABP4 or FABP12 or FABP9

1486. MAR00435
   (13Z,16Z)-docosadienoic acid [cytosol] + ATP [cytosol] + H2O [cytosol] => (13Z,16Z)-docosadienoic acid [extracellular] + ADP [cytosol] + H+ [cytosol] + Pi [cytosol]
   Genes: ABCA1 Closed in the default model.

1487. MAR00424
   (4Z,7Z,10Z,13Z,16Z)-DPA [extracellular] => (4Z,7Z,10Z,13Z,16Z)-DPA [cytosol]
   Genes: SLC27A6 or FABP3 or SLC27A1 or CD36 or SLC27A3 or FABP2 or FABP1 or FABP7 or FABP5 or SLC27A4 or FABP6 or FABP4 or FABP12 or FABP9 Closed in the default model.

1488. MAR00427
   (4Z,7Z,10Z,13Z,16Z)-DPA [cytosol] + ATP [cytosol] + H2O [cytosol] => (4Z,7Z,10Z,13Z,16Z)-DPA [extracellular] + ADP [cytosol] + H+ [cytosol] + Pi [cytosol]
   Genes: ABCA1 Closed in the default model.

1489. MAR00274
   (6Z,9Z)-octadecadienoic acid [extracellular] => (6Z,9Z)-octadecadienoic acid [cytosol]
   Genes: SLC27A6 or FABP3 or SLC27A1 or CD36 or SLC27A3 or FABP2 or FABP1 or FABP7 or FABP5 or SLC27A4 or FABP6 or FABP4 or FABP12 or FABP9 Closed in the default model.

1490. MAR00277
   (6Z,9Z)-octadecadienoic acid [cytosol] + ATP [cytosol] + H2O [cytosol] => (6Z,9Z)-octadecadienoic acid [extracellular] + ADP [cytosol] + H+ [cytosol] + Pi [cytosol]
   Genes: ABCA1 Closed in the default model.

1491. MAR00420
   (6Z,9Z,12Z,15Z,18Z)-TPA [extracellular] => (6Z,9Z,12Z,15Z,18Z)-TPA [cytosol]
   Genes: SLC27A6 or FABP3 or SLC27A1 or CD36 or SLC27A3 or FABP2 or FABP1 or FABP7 or FABP5 or SLC27A4 or FABP6 or FABP4 or FABP12 or FABP9 Closed in the default model.

1492. MAR00423
   (6Z,9Z,12Z,15Z,18Z)-TPA [cytosol] + ATP [cytosol] + H2O [cytosol] => (6Z,9Z,12Z,15Z,18Z)-TPA [extracellular] + ADP [cytosol] + H+ [cytosol] + Pi [cytosol]
   Genes: ABCA1 Closed in the default model.

1493. MAR00372
   (6Z,9Z,12Z,15Z,18Z,21Z)-THA [extracellular] => (6Z,9Z,12Z,15Z,18Z,21Z)-THA [cytosol]
   Genes: SLC27A6 or FABP3 or SLC27A1 or CD36 or SLC27A3 or FABP2 or FABP1 or FABP7 or FABP5 or SLC27A4 or FABP6 or FABP4 or FABP12 or FABP9 Closed in the default model.

1494. MAR00375
   (6Z,9Z,12Z,15Z,18Z,21Z)-THA [cytosol] + ATP [cytosol] + H2O [cytosol] => (6Z,9Z,12Z,15Z,18Z,21Z)-THA [extracellular] + ADP [cytosol] + H+ [cytosol] + Pi [cytosol]
   Genes: ABCA1 Closed in the default model.

1495. MAR00270
   (7Z)-octadecenoic acid [extracellular] => (7Z)-octadecenoic acid [cytosol]
   Genes: SLC27A6 or FABP3 or SLC27A1 or CD36 or SLC27A3 or FABP2 or FABP1 or FABP7 or FABP5 or SLC27A4 or FABP6 or FABP4 or FABP12 or FABP9 Closed in the default model.

1496. MAR00273
   (7Z)-octadecenoic acid [cytosol] + ATP [cytosol] + H2O [cytosol] => (7Z)-octadecenoic acid [extracellular] + ADP [cytosol] + H+ [cytosol] + Pi [cytosol]
   Genes: ABCA1 Closed in the default model.

1497. MAR00203
   (7Z)-tetradecenoic acid [extracellular] => (7Z)-tetradecenoic acid [cytosol]
   Genes: SLC27A6 or FABP3 or SLC27A1 or CD36 or SLC27A3 or FABP2 or FABP1 or FABP7 or FABP5 or SLC27A4 or FABP6 or FABP4 or FABP12 or FABP9 Closed in the default model.

1498. MAR00207
   (7Z)-tetradecenoic acid [cytosol] + ATP [cytosol] + H2O [cytosol] => (7Z)-tetradecenoic acid [extracellular] + ADP [cytosol] + H+ [cytosol] + Pi [cytosol]
   Genes: ABCA1 Closed in the default model.

1499. MAR00199
   (9E)-tetradecenoic acid [extracellular] => (9E)-tetradecenoic acid [cytosol]
   Genes: SLC27A6 or FABP3 or SLC27A1 or CD36 or SLC27A3 or FABP2 or FABP1 or FABP7 or FABP5 or SLC27A4 or FABP6 or FABP4 or FABP12 or FABP9 Closed in the default model.

1500. MAR00202
   (9E)-tetradecenoic acid [cytosol] + ATP [cytosol] + H2O [cytosol] => (9E)-tetradecenoic acid [extracellular] + ADP [cytosol] + H+ [cytosol] + Pi [cytosol]
   Genes: ABCA1 Closed in the default model.

1501. MAR00416
   (9Z,12Z,15Z,18Z)-TTA [extracellular] => (9Z,12Z,15Z,18Z)-TTA [cytosol]
   Genes: SLC27A6 or FABP3 or SLC27A1 or CD36 or SLC27A3 or FABP2 or FABP1 or FABP7 or FABP5 or SLC27A4 or FABP6 or FABP4 or FABP12 or FABP9

1502. MAR00419
   (9Z,12Z,15Z,18Z)-TTA [cytosol] + ATP [cytosol] + H2O [cytosol] => (9Z,12Z,15Z,18Z)-TTA [extracellular] + ADP [cytosol] + H+ [cytosol] + Pi [cytosol]
   Genes: ABCA1 Closed in the default model.

1503. MAR00368
   (9Z,12Z,15Z,18Z,21Z)-TPA [extracellular] => (9Z,12Z,15Z,18Z,21Z)-TPA [cytosol]
   Genes: SLC27A6 or FABP3 or SLC27A1 or CD36 or SLC27A3 or FABP2 or FABP1 or FABP7 or FABP5 or SLC27A4 or FABP6 or FABP4 or FABP12 or FABP9

1504. MAR00371
   (9Z,12Z,15Z,18Z,21Z)-TPA [cytosol] + ATP [cytosol] + H2O [cytosol] => (9Z,12Z,15Z,18Z,21Z)-TPA [extracellular] + ADP [cytosol] + H+ [cytosol] + Pi [cytosol]
   Genes: ABCA1 Closed in the default model.

1505. MAR00388
   10,13,16,19-docosatetraenoic acid [extracellular] => 10,13,16,19-docosatetraenoic acid [cytosol]
   Genes: SLC27A6 or FABP3 or SLC27A1 or CD36 or SLC27A3 or FABP2 or FABP1 or FABP7 or FABP5 or SLC27A4 or FABP6 or FABP4 or FABP12 or FABP9

1506. MAR00391
   10,13,16,19-docosatetraenoic acid [cytosol] + ATP [cytosol] + H2O [cytosol] => 10,13,16,19-docosatetraenoic acid [extracellular] + ADP [cytosol] + H+ [cytosol] + Pi [cytosol]
   Genes: ABCA1 Closed in the default model.

1507. MAR00436
   10,13,16-docosatriynoic acid [extracellular] => 10,13,16-docosatriynoic acid [cytosol]
   Genes: SLC27A6 or FABP3 or SLC27A1 or CD36 or SLC27A3 or FABP2 or FABP1 or FABP7 or FABP5 or SLC27A4 or FABP6 or FABP4 or FABP12 or FABP9

1508. MAR00439
   10,13,16-docosatriynoic acid [cytosol] + ATP [cytosol] + H2O [cytosol] => 10,13,16-docosatriynoic acid [extracellular] + ADP [cytosol] + H+ [cytosol] + Pi [cytosol]
   Genes: ABCA1 Closed in the default model.

1509. MAR00392
   12,15,18,21-tetracosatetraenoic acid [extracellular] => 12,15,18,21-tetracosatetraenoic acid [cytosol]
   Genes: SLC27A6 or FABP3 or SLC27A1 or CD36 or SLC27A3 or FABP2 or FABP1 or FABP7 or FABP5 or SLC27A4 or FABP6 or FABP4 or FABP12 or FABP9

1510. MAR00395
   12,15,18,21-tetracosatetraenoic acid [cytosol] + ATP [cytosol] + H2O [cytosol] => 12,15,18,21-tetracosatetraenoic acid [extracellular] + ADP [cytosol] + H+ [cytosol] + Pi [cytosol]
   Genes: ABCA1 Closed in the default model.

1511. MAR00384
   13,16,19-docosatrienoic acid [extracellular] => 13,16,19-docosatrienoic acid [cytosol]
   Genes: SLC27A6 or FABP3 or SLC27A1 or CD36 or SLC27A3 or FABP2 or FABP1 or FABP7 or FABP5 or SLC27A4 or FABP6 or FABP4 or FABP12 or FABP9

1512. MAR00387
   13,16,19-docosatrienoic acid [cytosol] + ATP [cytosol] + H2O [cytosol] => 13,16,19-docosatrienoic acid [extracellular] + ADP [cytosol] + H+ [cytosol] + Pi [cytosol]
   Genes: ABCA1 Closed in the default model.

1513. MAR00232
   7-palmitoleic acid [extracellular] => 7-palmitoleic acid [cytosol]
   Genes: SLC27A6 or FABP3 or SLC27A1 or CD36 or SLC27A3 or FABP2 or FABP1 or FABP7 or FABP5 or SLC27A4 or FABP6 or FABP4 or FABP12 or FABP9 Closed in the default model.

1514. MAR00235
   7-palmitoleic acid [cytosol] + ATP [cytosol] + H2O [cytosol] => 7-palmitoleic acid [extracellular] + ADP [cytosol] + H+ [cytosol] + Pi [cytosol]
   Genes: ABCA1 Closed in the default model.

1515. MAR00300
   8,11-eicosadienoic acid [extracellular] => 8,11-eicosadienoic acid [cytosol]
   Genes: SLC27A6 or FABP3 or SLC27A1 or CD36 or SLC27A3 or FABP2 or FABP1 or FABP7 or FABP5 or SLC27A4 or FABP6 or FABP4 or FABP12 or FABP9

1516. MAR00303
   8,11-eicosadienoic acid [cytosol] + ATP [cytosol] + H2O [cytosol] => 8,11-eicosadienoic acid [extracellular] + ADP [cytosol] + H+ [cytosol] + Pi [cytosol]
   Genes: ABCA1 Closed in the default model.

1517. MAR00296
   9-eicosenoic acid [extracellular] => 9-eicosenoic acid [cytosol]
   Genes: SLC27A6 or FABP3 or SLC27A1 or CD36 or SLC27A3 or FABP2 or FABP1 or FABP7 or FABP5 or SLC27A4 or FABP6 or FABP4 or FABP12 or FABP9

1518. MAR00299
   9-eicosenoic acid [cytosol] + ATP [cytosol] + H2O [cytosol] => 9-eicosenoic acid [extracellular] + ADP [cytosol] + H+ [cytosol] + Pi [cytosol]
   Genes: ABCA1 Closed in the default model.

1519. MAR00244
   9-heptadecylenic acid [extracellular] => 9-heptadecylenic acid [cytosol]
   Genes: SLC27A6 or FABP3 or SLC27A1 or CD36 or SLC27A3 or FABP2 or FABP1 or FABP7 or FABP5 or SLC27A4 or FABP6 or FABP4 or FABP12 or FABP9 Closed in the default model.

1520. MAR00247
   9-heptadecylenic acid [cytosol] + ATP [cytosol] + H2O [cytosol] => 9-heptadecylenic acid [extracellular] + ADP [cytosol] + H+ [cytosol] + Pi [cytosol]
   Genes: ABCA1 Closed in the default model.

1521. MAR00412
   adrenic acid [extracellular] => adrenic acid [cytosol]
   Genes: SLC27A6 or FABP3 or SLC27A1 or CD36 or SLC27A3 or FABP2 or FABP1 or FABP7 or FABP5 or SLC27A4 or FABP6 or FABP4 or FABP12 or FABP9

1522. MAR00415
   adrenic acid [cytosol] + ATP [cytosol] + H2O [cytosol] => ADP [cytosol] + adrenic acid [extracellular] + H+ [cytosol] + Pi [cytosol]
   Genes: ABCA1 Closed in the default model.

Subsystem: Transport reactions